Base excision repair - Mycobacterium tuberculosis variant bovis AF2122/97
KEGG pathway mbo03410
Organism: Mycobacterium tuberculosis variant bovis AF2122/97 (Prokaryotes > Bacteria > Actinomycetota > Mycobacterium)
Projected from a reference pathway through KEGG orthologs, so not all of it need apply to this organism.
Class: Genetic Information Processing > Replication and repair

[Genes]
* nth (BQ2027_MB3698C): PROBABLE ENDONUCLEASE III NTH (DNA-(APURINIC OR APYRIMIDINIC SITE)LYASE) (AP LYASE) (AP ENDONUCLEASE CLASS I) (ENDODEOXYRIBONUCLEASE (APURINIC OR APYRIMIDINIC)) (DEOXYRIBONUCLEASE (APURINIC OR APYRIMIDINIC)) [K10773; EC 3.2.2.-, 4.2.99.18]
* ung (BQ2027_MB3000C): PROBABLE URACIL-DNA GLYCOSYLASE UNG (UDG) [K03648; EC 3.2.2.27]
* mutY (BQ2027_MB3620): probable adenine glycosylase muty [K03575; EC 3.2.2.31]
* mpg (BQ2027_MB1714): possible 3-methyladenine dna glycosylase mpg [K03652; EC 3.2.2.21]
* BQ2027_MB0969: POSSIBLE FORMAMIDOPYRIMIDINE-DNA GLYCOSYLASE (FAPY-DNA GLYCOSYLASE) [K10563; EC 3.2.2.23, 4.2.99.18]
* fpg (BQ2027_MB2949C): PROBABLE FORMAMIDOPYRIMIDINE-DNA GLYCOSYLASE FPG (FAPY-DNA GLYCOSYLASE) [K10563; EC 3.2.2.23, 4.2.99.18]
* BQ2027_MB2491C: POSSIBLE DNA GLYCOSYLASE [K05522; EC 3.2.2.-, 4.2.99.18]
* nei (BQ2027_MB3325): PROBABLE ENDONUCLEASE VIII NEI [K05522; EC 3.2.2.-, 4.2.99.18]
* alkAb (BQ2027_MB1350C): PUTATIVE ADA REGULATORY PROTEIN ALKAb [SECOND PART] (Regulatory protein of adaptative response) : Methylated-DNA--protein-cysteine methyltransferase (O-6-methylguanine-DNA alkyltransferase) [K13529; EC 3.2.2.21]
* tagA (BQ2027_MB1242): probable dna-3-methyladenine glycosylase i taga (tag i) (3-methyladenine-dna glycosylase i, constitutive) (dna-3-methyladenine glycosidase i) [K01246; EC 3.2.2.20]
* udgb (BQ2027_MB1289): probable uracil dna glycosylase, udgb [K21929; EC 3.2.2.27]
* xthA (BQ2027_MB0435C): PROBABLE EXODEOXYRIBONUCLEASE III PROTEIN XTHA (EXONUCLEASE III) (EXO III) (AP ENDONUCLEASE VI) [K01142; EC 3.1.11.2]
* end (BQ2027_MB0689): PROBABLE ENDONUCLEASE IV END (ENDODEOXYRIBONUCLEASE IV) (APURINASE) [K01151; EC 3.1.21.2]
* polA (BQ2027_MB1655): probable dna polymerase i pola [K02335; EC 2.7.7.7]
* ligA (BQ2027_MB3039C): dna ligase [nad dependent] liga (polydeoxyribonucleotide synthase [nad+]) [K01972; EC 6.5.1.2]
